Lactobacillus_SEED_model (SystemsBioinformatics/pub-data): Reactions with no subsystem (part 2 of 4)
Organism: an organism or community that the file does not name
360 reactions and 282 genes.

- H2O + 2-Acyl-sn-glycero-3-phosphoglycerol hexadecanoyl ⇌ H+ + Glycerophosphoglycerol + Palmitate in the cytosol_0. Lysophospholipase L2 2 acylglycerophosphoglycerol n C16 0 (EC 3.1.1.5), encoded by NC_004567.2_prot_YP_004889215.1_1111 or NC_004567.2_prot_YP_004890534.1_2418. PROTEIN_ASSOCIATION:(NC_004567.2_prot_YP_004889215.1_1111 or NC_004567.2_prot_YP_004890534.1_2418)
- H2O + 1-Acyl-sn-glycero-3-phosphoethanolamine hexadecanoyl ⇌ H+ + Glycerophosphoethanolamine + Palmitate in the cytosol_0. Lysophospholipase L1 2 acylglycerophosphoethanolamine n C16 0 periplasm (EC 3.1.1.5), encoded by NC_004567.2_prot_YP_004889215.1_1111 or NC_004567.2_prot_YP_004890534.1_2418. PROTEIN_ASSOCIATION:(NC_004567.2_prot_YP_004889215.1_1111 or NC_004567.2_prot_YP_004890534.1_2418)
- H2O + 2-Acyl-sn-glycero-3-phosphoethanolamine octadec-11-enoyl ⇌ H+ + Glycerophosphoethanolamine + octadecenoate in the cytosol_0. Lysophospholipase L2 2 acylglycerophosphoethanolamine n C18 1 (EC 3.1.1.5), encoded by NC_004567.2_prot_YP_004889215.1_1111 or NC_004567.2_prot_YP_004890534.1_2418. PROTEIN_ASSOCIATION:(NC_004567.2_prot_YP_004889215.1_1111 or NC_004567.2_prot_YP_004890534.1_2418)
- H2O + 2-Acyl-sn-glycero-3-phosphoethanolamine (n-C18:0) ⇌ H+ + Glycerophosphoethanolamine + ocdca in the cytosol_0. Lysophospholipase L2 2 acylglycerophosphoethanolamine n C18 0 (EC 3.1.1.5), encoded by NC_004567.2_prot_YP_004889215.1_1111 or NC_004567.2_prot_YP_004890534.1_2418. PROTEIN_ASSOCIATION:(NC_004567.2_prot_YP_004889215.1_1111 or NC_004567.2_prot_YP_004890534.1_2418)
- H2O + 1-Acyl-sn-glycero-3-phosphoethanolamine tetradecanoyl ⇌ H+ + Glycerophosphoethanolamine + Myristic acid in the cytosol_0. Lysophospholipase L1 2 acylglycerophosphoethanolamine n C14 0 periplasm (EC 3.1.1.5), encoded by NC_004567.2_prot_YP_004889215.1_1111 or NC_004567.2_prot_YP_004890534.1_2418. PROTEIN_ASSOCIATION:(NC_004567.2_prot_YP_004889215.1_1111 or NC_004567.2_prot_YP_004890534.1_2418)
- H2O + 1-Acyl-sn-glycero-3-phosphoethanolamine dodecanoyl ⇌ H+ + Glycerophosphoethanolamine + ddca in the cytosol_0. Lysophospholipase L1 2 acylglycerophosphoethanolamine n C12 0 periplasm (EC 3.1.1.5), encoded by NC_004567.2_prot_YP_004889215.1_1111 or NC_004567.2_prot_YP_004890534.1_2418. PROTEIN_ASSOCIATION:(NC_004567.2_prot_YP_004889215.1_1111 or NC_004567.2_prot_YP_004890534.1_2418)
- H2O + 1-Acyl-sn-glycero-3-phosphoethanolamine tetradec-7-enoyl ⇌ H+ + Glycerophosphoethanolamine + tetradecenoate in the cytosol_0. Lysophospholipase L1 2 acylglycerophosphoethanolamine n C14 1 periplasm (EC 3.1.1.5), encoded by NC_004567.2_prot_YP_004889215.1_1111 or NC_004567.2_prot_YP_004890534.1_2418. PROTEIN_ASSOCIATION:(NC_004567.2_prot_YP_004889215.1_1111 or NC_004567.2_prot_YP_004890534.1_2418)
- H2O + 2-Acyl-sn-glycero-3-phosphoethanolamine hexadec-9-enoyl ⇌ H+ + Glycerophosphoethanolamine + hexadecenoate in the cytosol_0. Lysophospholipase L2 2 acylglycerophosphoethanolamine n C16 1 (EC 3.1.1.5), encoded by NC_004567.2_prot_YP_004889215.1_1111 or NC_004567.2_prot_YP_004890534.1_2418. PROTEIN_ASSOCIATION:(NC_004567.2_prot_YP_004889215.1_1111 or NC_004567.2_prot_YP_004890534.1_2418)
- H2O + 1-Acyl-sn-glycero-3-phosphoglycerol hexadec-9-enoyl ⇌ H+ + hexadecenoate + Glycerophosphoglycerol in the cytosol_0. Lysophospholipase L1 2 acylglycerophosphoglycerol n C16 1 periplasm (EC 3.1.1.5), encoded by NC_004567.2_prot_YP_004889215.1_1111 or NC_004567.2_prot_YP_004890534.1_2418. PROTEIN_ASSOCIATION:(NC_004567.2_prot_YP_004889215.1_1111 or NC_004567.2_prot_YP_004890534.1_2418)
- H2O + 2-Acyl-sn-glycero-3-phosphoglycerol dodecanoyl ⇌ H+ + ddca + Glycerophosphoglycerol in the cytosol_0. Lysophospholipase L2 2 acylglycerophosphoglycerol n C12 0 (EC 3.1.1.5), encoded by NC_004567.2_prot_YP_004889215.1_1111 or NC_004567.2_prot_YP_004890534.1_2418. PROTEIN_ASSOCIATION:(NC_004567.2_prot_YP_004889215.1_1111 or NC_004567.2_prot_YP_004890534.1_2418)
- H2O + 1-Acyl-sn-glycero-3-phosphoglycerol dodecanoyl ⇌ H+ + ddca + Glycerophosphoglycerol in the cytosol_0. Lysophospholipase L1 2 acylglycerophosphoglycerol n C12 0 periplasm (EC 3.1.1.5), encoded by NC_004567.2_prot_YP_004889215.1_1111 or NC_004567.2_prot_YP_004890534.1_2418. PROTEIN_ASSOCIATION:(NC_004567.2_prot_YP_004889215.1_1111 or NC_004567.2_prot_YP_004890534.1_2418)
- H2O + 1-Acyl-sn-glycero-3-phosphoglycerol octadecanoyl ⇌ H+ + Glycerophosphoglycerol + ocdca in the cytosol_0. Lysophospholipase L1 2 acylglycerophosphoglycerol n C18 0 periplasm (EC 3.1.1.5), encoded by NC_004567.2_prot_YP_004889215.1_1111 or NC_004567.2_prot_YP_004890534.1_2418. PROTEIN_ASSOCIATION:(NC_004567.2_prot_YP_004889215.1_1111 or NC_004567.2_prot_YP_004890534.1_2418)
- H2O + 2-Acyl-sn-glycero-3-phosphoglycerol octadecanoyl ⇌ H+ + Glycerophosphoglycerol + ocdca in the cytosol_0. Lysophospholipase L2 2 acylglycerophosphoglycerol n C18 0 (EC 3.1.1.5), encoded by NC_004567.2_prot_YP_004889215.1_1111 or NC_004567.2_prot_YP_004890534.1_2418. PROTEIN_ASSOCIATION:(NC_004567.2_prot_YP_004889215.1_1111 or NC_004567.2_prot_YP_004890534.1_2418)
- H+ + ocdca + 2-Acyl-sn-glycero-3-phosphoethanolamine (n-C18:0) → H2O + phosphatidylethanolamine dioctadecanoyl in the cytosol_0. Phospholipase A1 phosphatidylethanolamine n C18 0 periplasm (EC 3.1.1.32), encoded by unknown gene. PROTEIN_ASSOCIATION:Unknown
- H+ + ocdca + 1-Acyl-sn-glycero-3-phosphoglycerol octadecanoyl → H2O + Phosphatidylglycerol dioctadecanoyl in the cytosol_0. Phospholipase A2 phosphatidylglycerol n C18 0 periplasm (EC 3.1.1.4), encoded by unknown gene. PROTEIN_ASSOCIATION:Unknown
- 2 Phosphatidylglycerol dioctadecanoyl → Glycerol + Stearoylcardiolipin (B. subtilis) in the cytosol_0. stearoyl cardiolipin synthase, encoded by unknown gene. PROTEIN_ASSOCIATION:Unknown
- H+ + 2-octadecanoyl-sn-glycerol 3-phosphate + ocdca → H2O + 1,2-dioctadecanoyl-sn-glycerol 3-phosphate in the cytosol_0. Phospholipase A1 phosphatidate n C18 0 periplasm (EC 3.1.1.32), encoded by unknown gene. PROTEIN_ASSOCIATION:Unknown
- CTP + 1,2-dioctadecanoyl-sn-glycerol 3-phosphate ⇌ PPi + H+ + CDP-1,2-dioctadecanoylglycerol in the cytosol_0. CDP diacylglycerol synthetase n C18 0 (EC 2.7.7.41), encoded by NC_004567.2_prot_YP_004889808.1_1697. PROTEIN_ASSOCIATION:NC_004567.2_prot_YP_004889808.1_1697
- ATP + 1,2-Diacyl-sn-glycerol dioctadecanoyl ⇌ ADP + 1,2-dioctadecanoyl-sn-glycerol 3-phosphate in the cytosol_0. diacylglycerol kinase n C18 0 (EC 2.7.1.107), encoded by NC_004567.2_prot_YP_004889736.1_1630. PROTEIN_ASSOCIATION:NC_004567.2_prot_YP_004889736.1_1630
- H2O + 1-Acyl-sn-glycero-3-phosphoglycerol tetradec-7-enoyl ⇌ H+ + Glycerophosphoglycerol + tetradecenoate in the cytosol_0. Lysophospholipase L1 2 acylglycerophosphoglycerol n C14 1 periplasm (EC 3.1.1.5), encoded by NC_004567.2_prot_YP_004889215.1_1111 or NC_004567.2_prot_YP_004890534.1_2418. PROTEIN_ASSOCIATION:(NC_004567.2_prot_YP_004889215.1_1111 or NC_004567.2_prot_YP_004890534.1_2418)
- H2O + 2-Acyl-sn-glycero-3-phosphoglycerol tetradecanoyl ⇌ H+ + Glycerophosphoglycerol + Myristic acid in the cytosol_0. Lysophospholipase L2 2 acylglycerophosphoglycerol n C14 0 (EC 3.1.1.5), encoded by NC_004567.2_prot_YP_004889215.1_1111 or NC_004567.2_prot_YP_004890534.1_2418. PROTEIN_ASSOCIATION:(NC_004567.2_prot_YP_004889215.1_1111 or NC_004567.2_prot_YP_004890534.1_2418)
- H2O + 2-Acyl-sn-glycero-3-phosphoglycerol octadec-11-enoyl ⇌ H+ + octadecenoate + Glycerophosphoglycerol in the cytosol_0. Lysophospholipase L2 2 acylglycerophosphoglycerol n C18 1 (EC 3.1.1.5), encoded by NC_004567.2_prot_YP_004889215.1_1111 or NC_004567.2_prot_YP_004890534.1_2418. PROTEIN_ASSOCIATION:(NC_004567.2_prot_YP_004889215.1_1111 or NC_004567.2_prot_YP_004890534.1_2418)
- H2O + 1-Acyl-sn-glycero-3-phosphoglycerol tetradecanoyl ⇌ H+ + Glycerophosphoglycerol + Myristic acid in the cytosol_0. Lysophospholipase L1 2 acylglycerophosphoglycerol n C14 0 periplasm (EC 3.1.1.5), encoded by NC_004567.2_prot_YP_004889215.1_1111 or NC_004567.2_prot_YP_004890534.1_2418. PROTEIN_ASSOCIATION:(NC_004567.2_prot_YP_004889215.1_1111 or NC_004567.2_prot_YP_004890534.1_2418)
- H2O + 1-Acyl-sn-glycero-3-phosphoglycerol octadec-11-enoyl ⇌ H+ + octadecenoate + Glycerophosphoglycerol in the cytosol_0. Lysophospholipase L1 2 acylglycerophosphoglycerol n C18 1 periplasm (EC 3.1.1.5), encoded by NC_004567.2_prot_YP_004889215.1_1111 or NC_004567.2_prot_YP_004890534.1_2418. PROTEIN_ASSOCIATION:(NC_004567.2_prot_YP_004889215.1_1111 or NC_004567.2_prot_YP_004890534.1_2418)
- H2O + 2-Acyl-sn-glycero-3-phosphoglycerol hexadec-9-enoyl ⇌ H+ + hexadecenoate + Glycerophosphoglycerol in the cytosol_0. Lysophospholipase L2 2 acylglycerophosphoglycerol n C16 1 (EC 3.1.1.5), encoded by NC_004567.2_prot_YP_004889215.1_1111 or NC_004567.2_prot_YP_004890534.1_2418. PROTEIN_ASSOCIATION:(NC_004567.2_prot_YP_004889215.1_1111 or NC_004567.2_prot_YP_004890534.1_2418)
- L-Serine + CDP-1,2-dianteisoheptadecanoylglycerol → 2 H+ + CMP + Dianteisoheptadecanoylphosphatidylserine in the cytosol_0. anteisoheptadecanoyl CDPdiacylglycerol serine O phosphatidyltransferase (EC 2.7.8.8), encoded by unknown gene. PROTEIN_ASSOCIATION:Unknown
- 2 H+ + Dianteisoheptadecanoylphosphatidylserine → CO2 + Dianteisoheptadecanoylphosphatidylethanolamine in the cytosol_0. anteisoheptadecanoyl phosphatidylserine decarboxylase (EC 4.1.1.65), encoded by unknown gene. PROTEIN_ASSOCIATION:Unknown
- 2 H+ + CoA + 12-methyl-tetra-decanoyl-ACP ⇌ ACP + fa4coa in the cytosol_0. 12 methyl tetra decanoyl ACP acyl carrier protein transferase (EC 2.3.1.0), encoded by NC_004567.2_prot_YP_004889490.1_1385. PROTEIN_ASSOCIATION:NC_004567.2_prot_YP_004889490.1_1385
- 2 H+ + CoA + 12-methyl-tridecanoyl-ACP ⇌ ACP + fa1coa in the cytosol_0. 12 methyl tridecanoyl ACP acyl carrier protein transferase (EC 2.3.1.0), encoded by NC_004567.2_prot_YP_004889490.1_1385. PROTEIN_ASSOCIATION:NC_004567.2_prot_YP_004889490.1_1385
- 2 H+ + CoA + 15-methyl-hexa-decanoyl-ACP ⇌ ACP + fa11coa in the cytosol_0. 15 methyl hexa decanoyl ACP acyl carrier protein transferase (EC 2.3.1.0), encoded by NC_004567.2_prot_YP_004889490.1_1385. PROTEIN_ASSOCIATION:NC_004567.2_prot_YP_004889490.1_1385
- 2 H+ + CoA + 14-methyl-pentadecanoyl-ACP ⇌ ACP + fa6coa in the cytosol_0. 14 methyl pentadecanoyl ACP acyl carrier protein transferase (EC 2.3.1.0), encoded by NC_004567.2_prot_YP_004889490.1_1385. PROTEIN_ASSOCIATION:NC_004567.2_prot_YP_004889490.1_1385
- ACP + Isovaleryl-CoA ⇌ H+ + CoA + isovaleryl-ACP in the cytosol_0. 3 methylbutanoyl CoA acyl carrier protein transferase (EC 2.3.1.0), encoded by NC_004567.2_prot_YP_004889490.1_1385. PROTEIN_ASSOCIATION:NC_004567.2_prot_YP_004889490.1_1385
- Malonyl-acyl-carrierprotein- + isovaleryl-ACP → CO2 + ACP + 5-methyl-3-oxo-hexanoyl-ACP in the cytosol_0. 3 methylbutanoyl ACP malonyl acyl carrier protein C acyltransferase decarboxylating (EC 2.3.1.0), encoded by NC_004567.2_prot_YP_004889492.1_1387 and (NC_004567.2_prot_YP_004888587.1_491 or NC_004567.2_prot_YP_004889488.1_1383). PROTEIN_ASSOCIATION:(NC_004567.2_prot_YP_004889492.1_1387 and (NC_004567.2_prot_YP_004888587.1_491 or NC_004567.2_prot_YP_004889488.1_1383))
- H+ + NADPH + 5-methyl-3-oxo-hexanoyl-ACP ⇌ NADP + 5-methyl-3-hydroxy-hexanoyl-ACP in the cytosol_0. 5 methyl 3 oxo hexanoyl ACP NADP plus oxidoreductase (EC 1.1.1.0), encoded by NC_004567.2_prot_YP_004890388.1_2273 or NC_004567.2_prot_YP_004889491.1_1386. PROTEIN_ASSOCIATION:(NC_004567.2_prot_YP_004890388.1_2273 or NC_004567.2_prot_YP_004889491.1_1386)
- 5-methyl-3-hydroxy-hexanoyl-ACP → H2O + 5-methyl-trans-hex-2-enoyl-ACP in the cytosol_0. 5 methyl 3 hydroxy hexanoyl ACP hydro lyase (EC 4.2.1.0), encoded by unknown gene. PROTEIN_ASSOCIATION:Unknown
- H+ + NADH + 5-methyl-trans-hex-2-enoyl-ACP → NAD + 5-methyl-hexanoyl-ACP in the cytosol_0. 5 methyl trans hex 2 enoyl ACP NAD plus oxidoreductase A specific (EC 1.3.1.0), encoded by NC_004567.2_prot_YP_004889498.1_1393. PROTEIN_ASSOCIATION:NC_004567.2_prot_YP_004889498.1_1393
- Malonyl-acyl-carrierprotein- + 5-methyl-hexanoyl-ACP → CO2 + ACP + 7-methyl-3-oxo-octanoyl-ACP in the cytosol_0. 5 methyl hexanoyl ACP malonyl acyl carrier protein C acyltransferase decarboxylating (EC 2.3.1.0), encoded by NC_004567.2_prot_YP_004889492.1_1387 and (NC_004567.2_prot_YP_004888587.1_491 or NC_004567.2_prot_YP_004889488.1_1383). PROTEIN_ASSOCIATION:(NC_004567.2_prot_YP_004889492.1_1387 and (NC_004567.2_prot_YP_004888587.1_491 or NC_004567.2_prot_YP_004889488.1_1383))
- H+ + NADPH + 7-methyl-3-oxo-octanoyl-ACP ⇌ NADP + 7-methyl-3-hydroxy-octanoyl-ACP in the cytosol_0. 7 methyl 3 oxo octanoyl ACP NADP plus oxidoreductase (EC 1.1.1.0), encoded by NC_004567.2_prot_YP_004890388.1_2273 or NC_004567.2_prot_YP_004889491.1_1386. PROTEIN_ASSOCIATION:(NC_004567.2_prot_YP_004890388.1_2273 or NC_004567.2_prot_YP_004889491.1_1386)
- 7-methyl-3-hydroxy-octanoyl-ACP → H2O + 7-methyl-trans-oct-2-enoyl-ACP in the cytosol_0. 7 methyl 3 hydroxy octanoyl ACP hydro lyase (EC 4.2.1.0), encoded by unknown gene. PROTEIN_ASSOCIATION:Unknown
- H+ + NADH + 7-methyl-trans-oct-2-enoyl-ACP → NAD + 7-methyl-octanoyl-ACP in the cytosol_0. 7 methyl trans oct 2 enoyl ACP NAD plus oxidoreductase A specific (EC 1.3.1.0), encoded by NC_004567.2_prot_YP_004889498.1_1393. PROTEIN_ASSOCIATION:NC_004567.2_prot_YP_004889498.1_1393
- 7-methyl-octanoyl-ACP + Malonyl-acyl-carrierprotein- → CO2 + ACP + 9-methyl-3-oxo-decanoyl-ACP in the cytosol_0. 7 methyl octanoyl ACP malonyl acyl carrier protein C acyltransferase decarboxylating (EC 2.3.1.0), encoded by NC_004567.2_prot_YP_004889492.1_1387 and (NC_004567.2_prot_YP_004889488.1_1383 or NC_004567.2_prot_YP_004888587.1_491). PROTEIN_ASSOCIATION:(NC_004567.2_prot_YP_004889492.1_1387 and (NC_004567.2_prot_YP_004889488.1_1383 or NC_004567.2_prot_YP_004888587.1_491))
- H+ + 9-methyl-3-oxo-decanoyl-ACP + NADPH ⇌ NADP + 9-methyl-3-hydroxy-decanoyl-ACP in the cytosol_0. 9 methyl 3 oxo decanoyl ACP NADP plus oxidoreductase (EC 1.1.1.0), encoded by NC_004567.2_prot_YP_004890388.1_2273 or NC_004567.2_prot_YP_004889491.1_1386. PROTEIN_ASSOCIATION:(NC_004567.2_prot_YP_004890388.1_2273 or NC_004567.2_prot_YP_004889491.1_1386)
- 9-methyl-3-hydroxy-decanoyl-ACP → H2O + 9-methyl-trans-dec-2-enoyl-ACP in the cytosol_0. 9 methyl 3 hydroxy decanoyl ACP hydro lyase (EC 4.2.1.0), encoded by unknown gene. PROTEIN_ASSOCIATION:Unknown
- H+ + NADH + 9-methyl-trans-dec-2-enoyl-ACP → NAD + 9-methyl-decanoyl-ACP in the cytosol_0. 9 methyl trans dec 2 enoyl ACP NAD plus oxidoreductase A specific (EC 1.3.1.0), encoded by NC_004567.2_prot_YP_004889498.1_1393. PROTEIN_ASSOCIATION:NC_004567.2_prot_YP_004889498.1_1393
- Malonyl-acyl-carrierprotein- + 9-methyl-decanoyl-ACP → CO2 + ACP + 11-methyl-3-oxo-dodecanoyl-ACP in the cytosol_0. 9 methyl decanoyl ACP malonyl acyl carrier protein C acyltransferase decarboxylating (EC 2.3.1.0), encoded by NC_004567.2_prot_YP_004889492.1_1387 and (NC_004567.2_prot_YP_004889488.1_1383 or NC_004567.2_prot_YP_004888587.1_491). PROTEIN_ASSOCIATION:(NC_004567.2_prot_YP_004889492.1_1387 and (NC_004567.2_prot_YP_004889488.1_1383 or NC_004567.2_prot_YP_004888587.1_491))
- H+ + NADPH + 11-methyl-3-oxo-dodecanoyl-ACP ⇌ NADP + 11-methyl-3-hydroxy-dodecanoyl-ACP in the cytosol_0. 11 methyl 3 oxo dodecanoyl ACP NADP plus oxidoreductase (EC 1.1.1.0), encoded by NC_004567.2_prot_YP_004890388.1_2273 or NC_004567.2_prot_YP_004889491.1_1386. PROTEIN_ASSOCIATION:(NC_004567.2_prot_YP_004890388.1_2273 or NC_004567.2_prot_YP_004889491.1_1386)
- 11-methyl-3-hydroxy-dodecanoyl-ACP → H2O + 11-methyl-trans-dodec-2-enoyl-ACP in the cytosol_0. 11 methyl 3 hydroxy dodecanoyl ACP hydro lyase (EC 4.2.1.0), encoded by unknown gene. PROTEIN_ASSOCIATION:Unknown
- H+ + NADH + 11-methyl-trans-dodec-2-enoyl-ACP → NAD + 11-methyl-dodecanoyl-ACP in the cytosol_0. 11 methyl trans dodec 2 enoyl ACP NAD plus oxidoreductase A specific (EC 1.3.1.0), encoded by NC_004567.2_prot_YP_004889498.1_1393. PROTEIN_ASSOCIATION:NC_004567.2_prot_YP_004889498.1_1393
- Malonyl-acyl-carrierprotein- + 11-methyl-dodecanoyl-ACP → CO2 + ACP + 13-methyl-3-oxo-tetra-decanoyl-ACP in the cytosol_0. 11 methyl dodecanoyl ACP malonyl acyl carrier protein C acyltransferase decarboxylating (EC 2.3.1.0), encoded by (NC_004567.2_prot_YP_004889488.1_1383 or NC_004567.2_prot_YP_004888587.1_491) and NC_004567.2_prot_YP_004889492.1_1387. PROTEIN_ASSOCIATION:((NC_004567.2_prot_YP_004889488.1_1383 or NC_004567.2_prot_YP_004888587.1_491) and NC_004567.2_prot_YP_004889492.1_1387)
- H+ + NADPH + 13-methyl-3-oxo-tetra-decanoyl-ACP ⇌ NADP + 13-methyl-3-hydroxy-tetra-decanoyl-ACP in the cytosol_0. 13 methyl 3 oxo tetra decanoyl ACP NADP plus oxidoreductase (EC 1.1.1.0), encoded by NC_004567.2_prot_YP_004889491.1_1386 or NC_004567.2_prot_YP_004890388.1_2273. PROTEIN_ASSOCIATION:(NC_004567.2_prot_YP_004889491.1_1386 or NC_004567.2_prot_YP_004890388.1_2273)
- 13-methyl-3-hydroxy-tetra-decanoyl-ACP → H2O + 13-methyl-trans-tetra-dec-2-enoyl-ACP in the cytosol_0. 13 methyl 3 hydroxy tetra decanoyl ACP hydro lyase (EC 4.2.1.0), encoded by unknown gene. PROTEIN_ASSOCIATION:Unknown
- H+ + NADH + 13-methyl-trans-tetra-dec-2-enoyl-ACP → NAD + 13-methyl-tetra-decanoyl-ACP in the cytosol_0. 13 methyl trans tetra dec 2 enoyl ACP NAD plus oxidoreductase A specific (EC 1.3.1.0), encoded by NC_004567.2_prot_YP_004889498.1_1393. PROTEIN_ASSOCIATION:NC_004567.2_prot_YP_004889498.1_1393
- Malonyl-acyl-carrierprotein- + 13-methyl-tetra-decanoyl-ACP → CO2 + ACP + 15-methyl-3-oxo-hexa-decanoyl-ACP in the cytosol_0. 13 methyl tetra decanoyl ACP malonyl acyl carrier protein C acyltransferase decarboxylating (EC 2.3.1.0), encoded by (NC_004567.2_prot_YP_004888587.1_491 or NC_004567.2_prot_YP_004889488.1_1383) and NC_004567.2_prot_YP_004889492.1_1387. PROTEIN_ASSOCIATION:((NC_004567.2_prot_YP_004888587.1_491 or NC_004567.2_prot_YP_004889488.1_1383) and NC_004567.2_prot_YP_004889492.1_1387)
- H+ + NADPH + 15-methyl-3-oxo-hexa-decanoyl-ACP ⇌ NADP + 15-methyl-3-hydroxy-hexa-decanoyl-ACP in the cytosol_0. 15 methyl 3 oxo hexa decanoyl ACP NADP plus oxidoreductase (EC 1.1.1.0), encoded by NC_004567.2_prot_YP_004890388.1_2273 or NC_004567.2_prot_YP_004889491.1_1386. PROTEIN_ASSOCIATION:(NC_004567.2_prot_YP_004890388.1_2273 or NC_004567.2_prot_YP_004889491.1_1386)
- 15-methyl-3-hydroxy-hexa-decanoyl-ACP → H2O + 15-methyl-trans-hexa-dec-2-enoyl-ACP in the cytosol_0. 15 methyl 3 hydroxy hexa decanoyl ACP hydro lyase (EC 4.2.1.0), encoded by unknown gene. PROTEIN_ASSOCIATION:Unknown
- H+ + NADH + 15-methyl-trans-hexa-dec-2-enoyl-ACP → NAD + 15-methyl-hexa-decanoyl-ACP in the cytosol_0. 15 methyl trans hexa dec 2 enoyl ACP NAD plus oxidoreductase A specific (EC 1.3.1.0), encoded by NC_004567.2_prot_YP_004889498.1_1393. PROTEIN_ASSOCIATION:NC_004567.2_prot_YP_004889498.1_1393
- H+ + NADPH + 4-methyl-3-oxo-pentanoyl-ACP ⇌ NADP + 4-methyl-3-hydroxy-pentanoyl-ACP in the cytosol_0. 4 methyl 3 oxo pentanoyl ACP NADP plus oxidoreductase (EC 1.1.1.0), encoded by NC_004567.2_prot_YP_004889491.1_1386 or NC_004567.2_prot_YP_004890388.1_2273. PROTEIN_ASSOCIATION:(NC_004567.2_prot_YP_004889491.1_1386 or NC_004567.2_prot_YP_004890388.1_2273)
- H+ + NADPH + 4-methyl-3-oxo-hexanoyl-ACP ⇌ NADP + 4-methyl-3-hydroxy-hexanoyl-ACP in the cytosol_0. 4 methyl 3 oxo hexanoyl ACP NADP plus oxidoreductase (EC 1.1.1.0), encoded by NC_004567.2_prot_YP_004889491.1_1386 or NC_004567.2_prot_YP_004890388.1_2273. PROTEIN_ASSOCIATION:(NC_004567.2_prot_YP_004889491.1_1386 or NC_004567.2_prot_YP_004890388.1_2273)
- 4-methyl-3-hydroxy-hexanoyl-ACP → H2O + 4-methyl-trans-hex-2-enoyl-ACP in the cytosol_0. 4 methyl 3 hydroxy hexanoyl ACP hydro lyase (EC 4.2.1.0), encoded by unknown gene. PROTEIN_ASSOCIATION:Unknown
- H+ + NADH + 4-methyl-trans-hex-2-enoyl-ACP → NAD + 4-methyl-hexanoyl-ACP in the cytosol_0. 4 methyl trans hex 2 enoyl ACP NAD plus oxidoreductase A specific (EC 1.3.1.0), encoded by NC_004567.2_prot_YP_004889498.1_1393. PROTEIN_ASSOCIATION:NC_004567.2_prot_YP_004889498.1_1393
- Malonyl-acyl-carrierprotein- + 4-methyl-hexanoyl-ACP → CO2 + ACP + 6-methyl-3-oxo-octanoyl-ACP in the cytosol_0. 4 methyl hexanoyl ACP malonyl acyl carrier protein C acyltransferase decarboxylating (EC 2.3.1.0), encoded by (NC_004567.2_prot_YP_004889488.1_1383 or NC_004567.2_prot_YP_004888587.1_491) and NC_004567.2_prot_YP_004889492.1_1387. PROTEIN_ASSOCIATION:((NC_004567.2_prot_YP_004889488.1_1383 or NC_004567.2_prot_YP_004888587.1_491) and NC_004567.2_prot_YP_004889492.1_1387)
- H+ + NADPH + 6-methyl-3-oxo-octanoyl-ACP ⇌ NADP + 6-methyl-3-hydroxy-octanoyl-ACP in the cytosol_0. 6 methyl 3 oxo octanoyl ACP NADP plus oxidoreductase (EC 1.1.1.0), encoded by NC_004567.2_prot_YP_004889491.1_1386 or NC_004567.2_prot_YP_004890388.1_2273. PROTEIN_ASSOCIATION:(NC_004567.2_prot_YP_004889491.1_1386 or NC_004567.2_prot_YP_004890388.1_2273)
- 6-methyl-3-hydroxy-octanoyl-ACP → H2O + 6-methyl-trans-oct-2-enoyl-ACP in the cytosol_0. 6 methyl 3 hydroxy octanoyl ACP hydro lyase (EC 4.2.1.0), encoded by unknown gene. PROTEIN_ASSOCIATION:Unknown
- H+ + NADH + 6-methyl-trans-oct-2-enoyl-ACP → NAD + 6-methyl-octanoyl-ACP in the cytosol_0. 6 methyl trans oct 2 enoyl ACP NAD plus oxidoreductase A specific (EC 1.3.1.0), encoded by NC_004567.2_prot_YP_004889498.1_1393. PROTEIN_ASSOCIATION:NC_004567.2_prot_YP_004889498.1_1393
- Malonyl-acyl-carrierprotein- + 6-methyl-octanoyl-ACP → CO2 + ACP + 8-methyl-3-oxo-decanoyl-ACP in the cytosol_0. 6 methyl octanoyl ACP malonyl acyl carrier protein C acyltransferase decarboxylating (EC 2.3.1.0), encoded by (NC_004567.2_prot_YP_004889488.1_1383 or NC_004567.2_prot_YP_004888587.1_491) and NC_004567.2_prot_YP_004889492.1_1387. PROTEIN_ASSOCIATION:((NC_004567.2_prot_YP_004889488.1_1383 or NC_004567.2_prot_YP_004888587.1_491) and NC_004567.2_prot_YP_004889492.1_1387)
- H+ + 8-methyl-3-oxo-decanoyl-ACP + NADPH ⇌ NADP + 8-methyl-3-hydroxy-decanoyl-ACP in the cytosol_0. 8 methyl 3 oxo decanoyl ACP NADP plus oxidoreductase (EC 1.1.1.0), encoded by NC_004567.2_prot_YP_004890388.1_2273 or NC_004567.2_prot_YP_004889491.1_1386. PROTEIN_ASSOCIATION:(NC_004567.2_prot_YP_004890388.1_2273 or NC_004567.2_prot_YP_004889491.1_1386)
- 8-methyl-3-hydroxy-decanoyl-ACP → H2O + 8-methyl-trans-dec-2-enoyl-ACP in the cytosol_0. 8 methyl 3 hydroxy decanoyl ACP hydro lyase (EC 4.2.1.0), encoded by unknown gene. PROTEIN_ASSOCIATION:Unknown
- H+ + NADH + 8-methyl-trans-dec-2-enoyl-ACP → NAD + 8-methyl-decanoyl-ACP in the cytosol_0. 8 methyl trans dec 2 enoyl ACP NAD plus oxidoreductase A specific (EC 1.3.1.0), encoded by NC_004567.2_prot_YP_004889498.1_1393. PROTEIN_ASSOCIATION:NC_004567.2_prot_YP_004889498.1_1393
- Malonyl-acyl-carrierprotein- + 8-methyl-decanoyl-ACP → CO2 + ACP + 10-methyl-3-oxo-dodecanoyl-ACP in the cytosol_0. 8 methyl decanoyl ACP malonyl acyl carrier protein C acyltransferase decarboxylating (EC 2.3.1.0), encoded by (NC_004567.2_prot_YP_004889488.1_1383 or NC_004567.2_prot_YP_004888587.1_491) and NC_004567.2_prot_YP_004889492.1_1387. PROTEIN_ASSOCIATION:((NC_004567.2_prot_YP_004889488.1_1383 or NC_004567.2_prot_YP_004888587.1_491) and NC_004567.2_prot_YP_004889492.1_1387)
- H+ + NADPH + 10-methyl-3-oxo-dodecanoyl-ACP ⇌ NADP + 10-methyl-3-hydroxy-dodecanoyl-ACP in the cytosol_0. 10 methyl 3 oxo dodecanoyl ACP NADP plus oxidoreductase (EC 1.1.1.0), encoded by NC_004567.2_prot_YP_004890388.1_2273 or NC_004567.2_prot_YP_004889491.1_1386. PROTEIN_ASSOCIATION:(NC_004567.2_prot_YP_004890388.1_2273 or NC_004567.2_prot_YP_004889491.1_1386)
- 10-methyl-3-hydroxy-dodecanoyl-ACP → H2O + 10-methyl-trans-dodec-2-enoyl-ACP in the cytosol_0. 10 methyl 3 hydroxy dodecanoyl ACP hydro lyase (EC 4.2.1.0), encoded by unknown gene. PROTEIN_ASSOCIATION:Unknown
- H+ + NADH + 10-methyl-trans-dodec-2-enoyl-ACP → NAD + 10-methyl-dodecanoyl-ACP in the cytosol_0. 10 methyl trans dodec 2 enoyl ACP NAD plus oxidoreductase A specific (EC 1.3.1.0), encoded by NC_004567.2_prot_YP_004889498.1_1393. PROTEIN_ASSOCIATION:NC_004567.2_prot_YP_004889498.1_1393
- Malonyl-acyl-carrierprotein- + 10-methyl-dodecanoyl-ACP → CO2 + ACP + 12-methyl-3-oxo-tetra-decanoyl-ACP in the cytosol_0. 10 methyl dodecanoyl ACP malonyl acyl carrier protein C acyltransferase decarboxylating (EC 2.3.1.0), encoded by (NC_004567.2_prot_YP_004889488.1_1383 or NC_004567.2_prot_YP_004888587.1_491) and NC_004567.2_prot_YP_004889492.1_1387. PROTEIN_ASSOCIATION:((NC_004567.2_prot_YP_004889488.1_1383 or NC_004567.2_prot_YP_004888587.1_491) and NC_004567.2_prot_YP_004889492.1_1387)
- H+ + NADPH + 12-methyl-3-oxo-tetra-decanoyl-ACP ⇌ NADP + 12-methyl-3-hydroxy-tetra-decanoyl-ACP in the cytosol_0. 12 methyl 3 oxo tetra decanoyl ACP NADP plus oxidoreductase (EC 1.1.1.0), encoded by NC_004567.2_prot_YP_004890388.1_2273 or NC_004567.2_prot_YP_004889491.1_1386. PROTEIN_ASSOCIATION:(NC_004567.2_prot_YP_004890388.1_2273 or NC_004567.2_prot_YP_004889491.1_1386)
- 12-methyl-3-hydroxy-tetra-decanoyl-ACP → H2O + 12-methyl-trans-tetra-dec-2-enoyl-ACP in the cytosol_0. 12 methyl 3 hydroxy tetra decanoyl ACP hydro lyase (EC 4.2.1.0), encoded by unknown gene. PROTEIN_ASSOCIATION:Unknown
- H+ + NADH + 12-methyl-trans-tetra-dec-2-enoyl-ACP → NAD + 12-methyl-tetra-decanoyl-ACP in the cytosol_0. 12 methyl trans tetra dec 2 enoyl ACP NAD plus oxidoreductase A specific (EC 1.3.1.0), encoded by NC_004567.2_prot_YP_004889498.1_1393. PROTEIN_ASSOCIATION:NC_004567.2_prot_YP_004889498.1_1393
- Malonyl-acyl-carrierprotein- + 12-methyl-tetra-decanoyl-ACP → CO2 + ACP + 14-methyl-3-oxo-hexa-decanoyl-ACP in the cytosol_0. 12 methyl tetra decanoyl ACP malonyl acyl carrier protein C acyltransferase decarboxylating (EC 2.3.1.0), encoded by NC_004567.2_prot_YP_004889492.1_1387 and (NC_004567.2_prot_YP_004888587.1_491 or NC_004567.2_prot_YP_004889488.1_1383). PROTEIN_ASSOCIATION:(NC_004567.2_prot_YP_004889492.1_1387 and (NC_004567.2_prot_YP_004888587.1_491 or NC_004567.2_prot_YP_004889488.1_1383))
- H+ + NADPH + 14-methyl-3-oxo-hexa-decanoyl-ACP ⇌ NADP + 14-methyl-3-hydroxy-hexa-decanoyl-ACP in the cytosol_0. 14 methyl 3 oxo hexa decanoyl ACP NADP plus oxidoreductase (EC 1.1.1.0), encoded by NC_004567.2_prot_YP_004889491.1_1386 or NC_004567.2_prot_YP_004890388.1_2273. PROTEIN_ASSOCIATION:(NC_004567.2_prot_YP_004889491.1_1386 or NC_004567.2_prot_YP_004890388.1_2273)
- 14-methyl-3-hydroxy-hexa-decanoyl-ACP → H2O + 14-methyl-trans-hexa-dec-2-enoyl-ACP in the cytosol_0. 14 methyl 3 hydroxy hexa decanoyl ACP hydro lyase (EC 4.2.1.0), encoded by unknown gene. PROTEIN_ASSOCIATION:Unknown
- H+ + NADH + 14-methyl-trans-hexa-dec-2-enoyl-ACP → NAD + 14-methyl-hexa-decanoyl-ACP in the cytosol_0. 14 methyl trans hexa dec 2 enoyl ACP NAD plus oxidoreductase A specific (EC 1.3.1.0), encoded by NC_004567.2_prot_YP_004889498.1_1393. PROTEIN_ASSOCIATION:NC_004567.2_prot_YP_004889498.1_1393
- → DNA replication in the cytosol_0. DNA replication, encoded by NC_004567.2_prot_YP_004889629.1_1522 and NC_004567.2_prot_YP_004888095.1_2 and NC_004567.2_prot_YP_004889671.1_1563 and NC_004567.2_prot_YP_004889442.1_1336 and NC_004567.2_prot_YP_004888687.1_591 and NC_004567.2_prot_YP_004888099.1_6 and NC_004567.2_prot_YP_004889731.1_1625 and unknown gene and NC_004567.2_prot_YP_004889678.1_1570 and NC_004567.2_prot_YP_004888098.1_5 and NC_004567.2_prot_YP_004889628.1_1521 and NC_004567.2_prot_YP_004889457.1_1352 and NC_004567.2_prot_YP_004888101.1_8 and NC_004567.2_prot_YP_004889353.1_1247 and NC_004567.2_prot_YP_004889048.1_948 and NC_004567.2_prot_YP_004888693.1_597 and NC_004567.2_prot_YP_004889875.1_1763 and NC_004567.2_prot_YP_004889670.1_1562 and NC_004567.2_prot_YP_004889660.1_1552 and NC_004567.2_prot_YP_004888094.1_1 and NC_004567.2_prot_YP_004889636.1_1529 and unknown genes. PROTEIN_ASSOCIATION:(NC_004567.2_prot_YP_004889629.1_1522 and NC_004567.2_prot_YP_004888095.1_2 and NC_004567.2_prot_YP_004889671.1_1563 and NC_004567.2_prot_YP_004889442.1_1336 and NC_004567.2_prot_YP_004888687.1_591 and NC_004567.2_prot_YP_004888099.1_6 and NC_004567.2_prot_YP_004889731.1_1625 and Unknown and NC_004567.2_prot_YP_004889678.1_1570 and NC_004567.2_prot_YP_004888098.1_5 and NC_004567.2_prot_YP_004889628.1_1521 and NC_004567.2_prot_YP_004889457.1_1352 and NC_004567.2_prot_YP_004888101.1_8 and NC_004567.2_prot_YP_004889353.1_1247 and NC_004567.2_prot_YP_004889048.1_948 and NC_0045
- ATP + Guanidinoethyl methyl phosphate ⇌ H+ + ADP + N'-Phosphoguanidinoethyl methyl phosphate in the cytosol_0. ATP guanidinoethyyl methyl phosphate phosphotransferase (EC 2.7.3.7), encoded by NC_004567.2_prot_YP_004888810.1_712. PROTEIN_ASSOCIATION:NC_004567.2_prot_YP_004888810.1_712
- H+ + ATP + ribose-5-phosphate ⇌ ADP + Ribose 1,5-bisphosphate in the cytosol_0. ATP D ribose 5 phosphate 1 phosphotransferase (EC 2.7.1.18), encoded by NC_004567.2_prot_YP_004890079.1_1967. PROTEIN_ASSOCIATION:NC_004567.2_prot_YP_004890079.1_1967
- H2O + Deoxylimonate ⇌ H+ + Deoxylimononic acid D-ring-lactone in the cytosol_0. Deoxylimonate A ring lactonohydrolase (EC 3.1.1.46), encoded by NC_004567.2_prot_YP_004889215.1_1111. PROTEIN_ASSOCIATION:NC_004567.2_prot_YP_004889215.1_1111
- CMP-N-acetylneuraminate + GT1a ⇌ H+ + CMP + GQ1 in the cytosol_0. R05113 (EC 2.4.99.8), encoded by NC_004567.2_prot_YP_004889430.1_1324. PROTEIN_ASSOCIATION:NC_004567.2_prot_YP_004889430.1_1324
- Neu5Ac + GT1b ⇌ H2O + GQ1 in the cytosol_0. Acylneuraminyl hydrolase (EC 3.2.1.18), encoded by NC_004567.2_prot_YP_004891099.1_2961. PROTEIN_ASSOCIATION:NC_004567.2_prot_YP_004891099.1_2961
- H2O + LACT ⇌ Galactose + D-Glucose in the cytosol_0. Lactose galactohydrolase (EC 3.2.1.108, 3.2.1.23), encoded by NC_004567.2_prot_YP_004890965.1_2828 or NC_004567.2_prot_YP_004890952.1_2815 or NC_004567.2_prot_YP_004890966.1_2829 or NC_004567.2_prot_YP_004890952.1_2815. PROTEIN_ASSOCIATION:(NC_004567.2_prot_YP_004890965.1_2828 or NC_004567.2_prot_YP_004890952.1_2815 or NC_004567.2_prot_YP_004890966.1_2829 or NC_004567.2_prot_YP_004890952.1_2815)
- H2O + Maltopentaose ⇌ D-Glucose + Maltotetraose in the cytosol_0. Maltodextrin glucosidase maltopentaose, encoded by NC_004567.2_prot_YP_004888231.1_138 or NC_004567.2_prot_YP_004891098.1_2960 or NC_004567.2_prot_YP_004888245.1_152 or NC_004567.2_prot_YP_004888248.1_155. PROTEIN_ASSOCIATION:(NC_004567.2_prot_YP_004888231.1_138 or NC_004567.2_prot_YP_004891098.1_2960 or NC_004567.2_prot_YP_004888245.1_152 or NC_004567.2_prot_YP_004888248.1_155)
- H2O + Maltohexaose ⇌ D-Glucose + Maltopentaose in the cytosol_0. Maltodextrin glucosidase maltohexaose, encoded by NC_004567.2_prot_YP_004888231.1_138 or NC_004567.2_prot_YP_004888248.1_155 or NC_004567.2_prot_YP_004888245.1_152 or NC_004567.2_prot_YP_004891098.1_2960. PROTEIN_ASSOCIATION:(NC_004567.2_prot_YP_004888231.1_138 or NC_004567.2_prot_YP_004888248.1_155 or NC_004567.2_prot_YP_004888245.1_152 or NC_004567.2_prot_YP_004891098.1_2960)
- H2O + Maltotetraose ⇌ D-Glucose + Amylotriose in the cytosol_0. Maltodextrin glucosidase maltotetraose, encoded by NC_004567.2_prot_YP_004891098.1_2960 or NC_004567.2_prot_YP_004888245.1_152 or NC_004567.2_prot_YP_004888248.1_155 or NC_004567.2_prot_YP_004888231.1_138. PROTEIN_ASSOCIATION:(NC_004567.2_prot_YP_004891098.1_2960 or NC_004567.2_prot_YP_004888245.1_152 or NC_004567.2_prot_YP_004888248.1_155 or NC_004567.2_prot_YP_004888231.1_138)
- D-Glucose ⇌ D-Fructose in the cytosol_0. D glucose aldose ketose isomerase (EC 5.3.1.5), encoded by NC_004567.2_prot_YP_004890184.1_2071. PROTEIN_ASSOCIATION:NC_004567.2_prot_YP_004890184.1_2071
- ATP + D-Fructose ⇌ H+ + ADP + D-fructose-6-phosphate in the cytosol_0. ATP D fructose 6 phosphotransferase (EC 2.7.1.1, 2.7.1.4), encoded by NC_004567.2_prot_YP_004888241.1_148 or NC_004567.2_prot_YP_004891106.1_2968. PROTEIN_ASSOCIATION:(NC_004567.2_prot_YP_004888241.1_148 or NC_004567.2_prot_YP_004891106.1_2968)
- ITP + D-fructose-6-phosphate ⇌ H+ + IDP + D-fructose-1,6-bisphosphate in the cytosol_0. ITP D fructose 6 phosphate 1 phosphotransferase (EC 2.7.1.11), encoded by NC_004567.2_prot_YP_004889203.1_1099 or NC_004567.2_prot_YP_004888946.1_848. PROTEIN_ASSOCIATION:(NC_004567.2_prot_YP_004889203.1_1099 or NC_004567.2_prot_YP_004888946.1_848)
- D-fructose-6-phosphate + UTP ⇌ H+ + UDP + D-fructose-1,6-bisphosphate in the cytosol_0. UTP D fructose 6 phosphate 1 phosphotransferase (EC 2.7.1.11), encoded by NC_004567.2_prot_YP_004889203.1_1099 or NC_004567.2_prot_YP_004888946.1_848. PROTEIN_ASSOCIATION:(NC_004567.2_prot_YP_004889203.1_1099 or NC_004567.2_prot_YP_004888946.1_848)
- ADP + D-fructose-6-phosphate ⇌ 2 H+ + D-fructose-1,6-bisphosphate + AMP in the cytosol_0. ADP D fructose 6 phosphate 1 phosphotransferase (EC 2.7.1.146), encoded by NC_004567.2_prot_YP_004889975.1_1863 or NC_004567.2_prot_YP_004888509.1_413 or NC_004567.2_prot_YP_004891128.1_2990. PROTEIN_ASSOCIATION:(NC_004567.2_prot_YP_004889975.1_1863 or NC_004567.2_prot_YP_004888509.1_413 or NC_004567.2_prot_YP_004891128.1_2990)
- D-fructose-6-phosphate + CTP ⇌ H+ + CDP + D-fructose-1,6-bisphosphate in the cytosol_0. CTP D fructose 6 phosphate 1 phosphotransferase (EC 2.7.1.11), encoded by NC_004567.2_prot_YP_004889203.1_1099 or NC_004567.2_prot_YP_004888946.1_848. PROTEIN_ASSOCIATION:(NC_004567.2_prot_YP_004889203.1_1099 or NC_004567.2_prot_YP_004888946.1_848)